Phenylalanine metabolism in Herbaspirillum seropedicae (strain SmR1)
Subsystem of Path2Models BMID000000142011, a genome-scale metabolic model of Herbaspirillum seropedicae (strain SmR1). It holds 35 reactions and 78 genes.
The model assigns no subsystems; reactions are grouped by the KEGG pathway of their KEGG reaction, so a group may be only a fragment of its pathway. Arrows are two-way because the pipeline did not curate directions.

1. L-Phenylalanine:2-oxoglutarate aminotransferase, EC 2.6.1.1, 2.6.1.24, 2.6.1.42, 2.6.1.5, 2.6.1.57, 2.6.1.58, 2.6.1.60, 2.6.1.7, 2.6.1.9
   2-oxoglutarate + L-phenylalanine <-> keto-phenylpyruvate + L-glutamate  (intracellular)
   Genes: Hsero_3157 or Hsero_4404 or Hsero_4067 or Hsero_4701 or MetaCyc_GCTT_2093_MONOMER or MetaCyc_GCTT_3012_MONOMER or MetaCyc_GCTT_3583_MONOMER or MetaCyc_GCTT_3157_MONOMER or MetaCyc_GCTT_4404_MONOMER
   KEGG R00694

2. Phenylpyruvate:oxygen oxidoreductase (hydroxylating,decarboxylating), EC 1.13.11.27
   CO(2) + (2-hydroxyphenyl)acetate <-> keto-phenylpyruvate + dioxygen  (intracellular)
   Genes: Hsero_1676 or MetaCyc_GCTT_1676_MONOMER or MetaCyc_GCTT_3765_MONOMER or MetaCyc_GCTT_3767_MONOMER
   KEGG R01372

3. (2E)-3-(3-hydroxyphenyl)prop-2-enoate,NADH:oxygen oxidoreductase (2-hydroxylating), EC 1.14.13.127
   H(+) + NADH(2-) + 3-coumarate + dioxygen <-> 2,3-dihydroxy-trans-cinnamate + H2O + NAD(+)  (intracellular)
   Genes: Hsero_0543 or Hsero_1553 or Hsero_3945 or MetaCyc_GCTT_3945_MONOMER
   KEGG R06787

4. R06788, EC 1.13.11.16
   H(+) + 2-hydroxy-6-ketononatrienedioate <-> 2,3-dihydroxy-trans-cinnamate + dioxygen  (intracellular)
   Genes: MetaCyc_GCTT_460_MONOMER
   KEGG R06788

5. (2E)-3-(cis-5,6-dihydroxycyclohexa-1,3-dien-1-yl)prop-2-enoate:NAD+ oxidoreductase, EC 1.3.1.87
   H(+) + NADH(2-) + 2,3-dihydroxy-trans-cinnamate <-> (2E)-3-(cis-5,6-dihydroxycyclohexa-1,3-dien-1-yl)prop-2-enoate + NAD(+)  (intracellular)
   KEGG R06785

6. trans-cinnamate,NADH:oxygen oxidoreductase (2,3-hydroxylating), EC 1.14.12.19
   H(+) + NADH(2-) + dioxygen + (2E)-3-phenylprop-2-enoate <-> (2E)-3-(cis-5,6-dihydroxycyclohexa-1,3-dien-1-yl)prop-2-enoate + NAD(+)  (intracellular)
   Genes: Hsero_3662 or MetaCyc_GCTT_1341_MONOMER
   KEGG R06783

7. 3-(3-hydroxyphenyl)propanoate,NADH:oxygen oxidoreductase (2-hydroxylating), EC 1.14.13.127
   H2O + NAD(+) + 3-(2,3-dihydroxyphenyl)propanoate <-> H(+) + NADH(2-) + 3-(3-hydroxyphenyl)propanoate + dioxygen  (intracellular)
   Genes: Hsero_0543 or Hsero_1553 or Hsero_3945
   KEGG R06786

8. 3-phenylpropanoate,NADH:oxygen oxidoreductase (2,3-hydroxylating), EC 1.14.12.19
   H(+) + NADH(2-) + 3-phenylpropionate + dioxygen <-> 3-(cis-5,6-dihydroxycyclohexa-1,3-dienyl)propanoate + NAD(+)  (intracellular)
   Genes: Hsero_3662
   KEGG R06782

9. (S)-3-hydroxyacyl-CoA:NAD+ oxidoreductase, EC 1.1.1.157, 1.1.1.35
   H(+) + NADH(2-) + 3-oxoadipyl-CoA(5-) <-> 3-hydroxyadipyl-CoA + NAD(+)  (intracellular)
   Genes: Hsero_4132 or MetaCyc_GCTT_255_MONOMER or MetaCyc_GCTT_925_MONOMER or MetaCyc_GCTT_1173_MONOMER or MetaCyc_GCTT_3315_MONOMER or MetaCyc_GCTT_4009_MONOMER or MetaCyc_GCTT_4132_MONOMER or MetaCyc_GCTT_4529_MONOMER
   KEGG R06941

10. (3S)-3-hydroxyacyl-CoA hydro-lyase, EC 4.2.1.17
   H2O + 2,3-didehydroadipoyl-CoA <-> 3-hydroxyadipyl-CoA  (intracellular)
   Genes: Hsero_3886 or Hsero_4136
   KEGG R06942

11. L-phenylalanine:NAD+ oxidoreductase (deaminating), EC 1.4.1.20, 1.4.1.9
   H2O + NAD(+) + L-phenylalanine <-> H(+) + NADH(2-) + NH4(+) + keto-phenylpyruvate  (intracellular)
   Genes: Hsero_3157 or Hsero_4067 or Hsero_4404 or Hsero_4701
   KEGG R00688

12. Phenylacetaldehyde:NAD+ oxidoreductase, EC 1.2.1.39, 1.2.1.5
   H2O + phenylacetaldehyde + NAD(+) <-> 2 H(+) + NADH(2-) + phenylacetate  (intracellular)
   Genes: MetaCyc_GCTT_3530_MONOMER
   KEGG R02536

13. Phenylethylalcohol:NAD+ oxidoreductase, EC 1.1.1.1, 1.1.1.90
   H(+) + NADH(2-) + phenylacetaldehyde <-> 2-phenylethanol + NAD(+)  (intracellular)
   Genes: MetaCyc_GCTT_960_MONOMER or MetaCyc_GCTT_964_MONOMER or MetaCyc_GCTT_1084_MONOMER or MetaCyc_GCTT_2713_MONOMER or MetaCyc_GCTT_2795_MONOMER or MetaCyc_GCTT_3111_MONOMER or MetaCyc_GCTT_4489_MONOMER
   KEGG R02611

14. acetaldehyde:NAD+ oxidoreductase (CoA-acetylating), EC 1.2.1.10
   H(+) + NADH(2-) + acetyl-CoA(4-) <-> CoA + acetaldehyde + NAD(+)  (intracellular)
   Genes: MetaCyc_GCTT_1896_MONOMER
   KEGG R00228

15. 4-hydroxy-2-oxopentanoate pyruvate-lyase (acetaldehyde-forming), EC 4.1.3.39
   pyruvate + acetaldehyde <-> 4-hydroxy-2-oxopentanoate  (intracellular)
   Genes: MetaCyc_GCTT_2835_MONOMER
   KEGG R00750

16. R02601, EC 4.2.1.-, 4.2.1.80
   H2O + 2-Hydroxy-2,4-pentadienoate <-> 4-hydroxy-2-oxopentanoate  (intracellular)
   Genes: MetaCyc_GCTT_1264_MONOMER or MetaCyc_GCTT_2670_MONOMER or MetaCyc_GCTT_3350_MONOMER
   KEGG R02601

17. Phenylacetate:CoA ligase, EC 6.2.1.-, 6.2.1.30
   diphosphate(3-) + AMP + phenylacetyl-CoA(4-) <-> CoA + ATP + phenylacetate  (intracellular)
   Genes: Hsero_2561 or Hsero_4134 or MetaCyc_GCTT_2561_MONOMER or MetaCyc_GCTT_4134_MONOMER
   KEGG R02539

18. 2-phenylacetamide amidohydrolase, EC 3.5.1.4
   H(+) + H2O + 2-phenylacetamide <-> H(+) + NH4(+) + phenylacetate  (intracellular)
   Genes: Hsero_0012 or Hsero_0933 or Hsero_1342 or Hsero_2630
   KEGG R02540

19. Phenethylamine:oxygen oxidoreductase (deaminating), EC 1.4.3.21, 1.4.3.22, 1.4.3.4, 1.4.3.6
   H2O + dioxygen + phenylethylamine <-> NH4(+) + hydrogen peroxide + phenylacetaldehyde  (intracellular)
   Genes: Hsero_3531 or MetaCyc_GCTT_3531_MONOMER or MetaCyc_GCTT_1279_MONOMER
   KEGG R02613

20. D-phenylalanine:acceptor oxidoreductase (deaminating), EC 1.4.99.1
   H2O + D-phenylalanine zwitterion + an oxidized electron acceptor <-> NH4(+) + keto-phenylpyruvate + AH2  (intracellular)
   Genes: Hsero_0324 or Hsero_1447 or Hsero_1684 or Hsero_2240 or Hsero_4591
   KEGG R01374

21. L-Phenylalanine:oxygen oxidoreductase (deaminating), EC 1.4.3.2
   H2O + dioxygen + L-phenylalanine <-> NH4(+) + keto-phenylpyruvate + hydrogen peroxide  (intracellular)
   Genes: Hsero_3157 or Hsero_4067 or Hsero_4404 or Hsero_4701
   KEGG R00689

22. D-Phenylalanine:2-oxoglutarate aminotransferase, EC 2.6.1.21
   2-oxoglutarate + D-phenylalanine zwitterion <-> keto-phenylpyruvate + D-glutamate  (intracellular)
   Genes: Hsero_4778
   KEGG R01582

23. L-phenylalanine:pyruvate aminotransferase, EC 2.6.1.58
   pyruvate + L-phenylalanine <-> keto-phenylpyruvate + L-alanine zwitterion  (intracellular)
   Genes: Hsero_3157 or Hsero_4067 or Hsero_4404 or Hsero_4701
   KEGG R00692

24. R09840, EC 3.1.2.-
   H2O + phenylacetyl-CoA(4-) <-> H(+) + CoA + phenylacetate  (intracellular)
   Genes: Hsero_4133
   KEGG R09840

25. L-Phenylalanine,tetrahydrobiopterin:oxygen oxidoreductase (4-hydroxylating), EC 1.14.16.1
   5,6,7,8-tetrahydrobiopterin + dioxygen + L-phenylalanine <-> H2O + D-erythro-7,8-dihydrobiopterin + L-tyrosine zwitterion  (intracellular)
   Genes: Hsero_4280
   KEGG R01795

26. L-Phenylalanine:oxygen 2-oxidoreductase (decarboxylating), EC 1.11.1.21, 1.11.1.7
   dioxygen + L-phenylalanine <-> CO(2) + 2-phenylacetamide  (intracellular)
   Genes: Hsero_1242
   KEGG R00698

27. L-phenylalanine carboxy-lyase (phenylethylamine-forming), EC 4.1.1.28, 4.1.1.53
   H(+) + L-phenylalanine <-> CO(2) + phenylethylamine  (intracellular)
   KEGG R00699

28. phenylacetyl-CoA:oxygen oxidoreductase (1,2-epoxidizing), EC 1.14.13.149
   H2O + 2-(1,2-epoxy-1,2-dihydrophenyl)acetyl-CoA + NADP(+) <-> H(+) + dioxygen + phenylacetyl-CoA(4-) + NADPH  (intracellular)
   Genes: Hsero_4125 or Hsero_4126 or Hsero_4127 or Hsero_4128 or Hsero_4129 or MetaCyc_GCTT_4125_MONOMER
   KEGG R09838

29. N-Benzoylglycine amidohydrolase, EC 3.5.1.32
   benzoate + glycine <-> N-benzoylglycine + H2O  (intracellular)
   Genes: Hsero_0826 or Hsero_1139 or Hsero_3177 or MetaCyc_GCTT_1139_MONOMER
   KEGG R01424

30. 2-(1,2-epoxy-1,2-dihydrophenyl)acetyl-CoA isomerase, EC 5.3.3.18
   oxepin-CoA <-> 2-(1,2-epoxy-1,2-dihydrophenyl)acetyl-CoA  (intracellular)
   Genes: Hsero_4131 or MetaCyc_GCTT_4131_MONOMER
   KEGG R09837

31. 2-oxepin-2(3H)-ylideneacetyl-CoA hydrolyase, EC 3.7.1.16
   H2O + oxepin-CoA <-> 3-oxo-5,6-dehydrosuberyl-CoA semialdehyde  (intracellular)
   Genes: Hsero_4121 or MetaCyc_GCTT_4121_MONOMER
   KEGG R09836

32. 3-oxo-5,6-dehydrosuberyl-CoA semialdehyde:NADP+ oxidoreductase, EC 1.17.1.7
   H2O + 3-oxo-5,6-dehydrosuberyl-CoA semialdehyde + NADP(+) <-> 2 H(+) + 3-oxo-5,6-dehydrosuberyl-CoA + NADPH  (intracellular)
   Genes: Hsero_4121 or MetaCyc_GCTT_4121_MONOMER
   KEGG R09820

33. R09839
   CoA + 3-oxo-5,6-dehydrosuberyl-CoA <-> acetyl-CoA(4-) + 2,3-didehydroadipoyl-CoA  (intracellular)
   Genes: Hsero_4131
   KEGG R09839

34. Succinyl-CoA:acetyl-CoA C-acyltransferase, EC 2.3.1.-, 2.3.1.16, 2.3.1.174
   CoA + 3-oxoadipyl-CoA(5-) <-> acetyl-CoA(4-) + succinyl-CoA(5-)  (intracellular)
   Genes: Hsero_0256
   KEGG R00829

35. R06789, EC 3.7.1.-, 3.7.1.14
   H2O + 2-hydroxy-6-ketononatrienedioate <-> H(+) + fumarate(2-) + 2-Hydroxy-2,4-pentadienoate  (intracellular)
   KEGG R06789

Genes: Hsero_2561, Hsero_4134, MetaCyc_GCTT_2561_MONOMER, MetaCyc_GCTT_4134_MONOMER, Hsero_0543, Hsero_1553, Hsero_3945, MetaCyc_GCTT_3945_MONOMER, Hsero_3531, MetaCyc_GCTT_3531_MONOMER, MetaCyc_GCTT_1279_MONOMER, Hsero_1676, MetaCyc_GCTT_1676_MONOMER, MetaCyc_GCTT_3765_MONOMER, MetaCyc_GCTT_3767_MONOMER, Hsero_3157, Hsero_4404, Hsero_4067, Hsero_4701, MetaCyc_GCTT_2093_MONOMER, MetaCyc_GCTT_3012_MONOMER, MetaCyc_GCTT_3583_MONOMER, MetaCyc_GCTT_3157_MONOMER, MetaCyc_GCTT_4404_MONOMER, Hsero_4778, Hsero_0324, Hsero_1447, Hsero_1684, Hsero_2240, Hsero_4591, Hsero_0012, Hsero_0933, Hsero_1342, Hsero_2630, Hsero_3662, MetaCyc_GCTT_1341_MONOMER, Hsero_0826, Hsero_1139, Hsero_3177, MetaCyc_GCTT_1139_MONOMER, Hsero_4280, Hsero_1242, Hsero_4125, Hsero_4126, Hsero_4127, Hsero_4128, Hsero_4129, MetaCyc_GCTT_4125_MONOMER, Hsero_4131, MetaCyc_GCTT_4131_MONOMER, Hsero_4121, MetaCyc_GCTT_4121_MONOMER, Hsero_3886, Hsero_4136, Hsero_4132, MetaCyc_GCTT_255_MONOMER, MetaCyc_GCTT_925_MONOMER, MetaCyc_GCTT_1173_MONOMER, MetaCyc_GCTT_3315_MONOMER, MetaCyc_GCTT_4009_MONOMER, MetaCyc_GCTT_4132_MONOMER, MetaCyc_GCTT_4529_MONOMER, Hsero_4133, Hsero_0256, MetaCyc_GCTT_460_MONOMER, MetaCyc_GCTT_1264_MONOMER, MetaCyc_GCTT_2670_MONOMER, MetaCyc_GCTT_3350_MONOMER, MetaCyc_GCTT_3530_MONOMER, MetaCyc_GCTT_2835_MONOMER, MetaCyc_GCTT_960_MONOMER, MetaCyc_GCTT_964_MONOMER, MetaCyc_GCTT_1084_MONOMER, MetaCyc_GCTT_2713_MONOMER, MetaCyc_GCTT_2795_MONOMER, MetaCyc_GCTT_3111_MONOMER, MetaCyc_GCTT_4489_MONOMER, MetaCyc_GCTT_1896_MONOMER